One subsystem of E. coli iJR904 (bioasp/meneco-pp), a genome-scale metabolic model of an organism or community that the file does not name: 19 reactions.
The model file names no subsystems; reactions are grouped by the subsystem or pathway that their identifiers have in BiGG, VMH, KEGG or MetaCyc, so a group may be only a fragment of its pathway.

- D-Glycerate 2-phosphate <-> Phosphoenolpyruvate + H2O in the cytosol. Enolase (EC 4.2.1.11), no gene assigned.
- CoA + NAD+ + Pyruvate -> CO2 + Acetyl-CoA + NADH in the cytosol. Pyruvate dehydrogenase (EC 1.2.1, 1.2.1.51, 1.2.4.1), no gene assigned.
- D-Glycerate 2-phosphate <-> 3-Phospho-D-glycerate in the cytosol. Phosphoglycerate mutase (EC 5.4.2.1, 5.4.2.11, 5.4.2.12), no gene assigned.
- ATP C10H12N5O13P3 + H2O + Pyruvate -> Phosphoenolpyruvate + 2 H+ + Phosphate + AMP C10H12N5O7P in the cytosol. Phosphoenolpyruvate synthase (EC 2.7.9.2), no gene assigned.
- D-Fructose 6-phosphate <-> Glyceraldehyde 3-phosphate + Dihydroxyacetone in the cytosol. Fructose 6-phosphate aldolase (EC 4.1.2), no gene assigned.
- D-Fructose 1,6-bisphosphate <-> Glyceraldehyde 3-phosphate + Dihydroxyacetone phosphate in the cytosol. Fructose-bisphosphate aldolase (EC 4.1.2.13), no gene assigned.
- Dihydroxyacetone phosphate <-> Glyceraldehyde 3-phosphate in the cytosol. Triose-phosphate isomerase (EC 5.3.1.1), no gene assigned.
- Glyceraldehyde 3-phosphate + NAD+ + Phosphate <-> H+ + 3-Phospho-D-glyceroyl phosphate + NADH in the cytosol. Glyceraldehyde-3-phosphate dehydrogenase (EC 1.2.1.12, 1.2.1.59), no gene assigned.
- D-Fructose 1,6-bisphosphate + H2O -> Phosphate + D-Fructose 6-phosphate in the cytosol. Fructose-bisphosphatase (EC 3.1.3.11), no gene assigned.
- ATP C10H12N5O13P3 + D-Fructose 6-phosphate -> ADP C10H12N5O10P2 + H+ + D-Fructose 1,6-bisphosphate in the cytosol. Phosphofructokinase (EC 2.7.1.11), no gene assigned.
- D-Glucose 6-phosphate <-> D-Fructose 6-phosphate in the cytosol. Glucose-6-phosphate isomerase (EC 5.3.1.9), no gene assigned.
- D-Glucose 6-phosphate + H2O -> Phosphate + glc-D in the cytosol. Glucose-6-phosphate phosphatase (EC 3.1.3.58, 3.1.3.9), no gene assigned.
- ATP C10H12N5O13P3 + glc-D -> ADP C10H12N5O10P2 + H+ + D-Glucose 6-phosphate in the cytosol. Hexokinase (D-glucose:ATP) (EC 2.7.1.1, 2.7.1.2), no gene assigned.
- Glycogen C6H10O5 -> Branching glycogen in the cytosol. 1,4-alpha-glucan branching enzyme (glycogen -> bglycogen) (EC 2.4.1.18), no gene assigned.
- Branching glycogen + Phosphate -> D-Glucose 1-phosphate in the cytosol. Glycogen phosphorylase (EC 2.4.1.1), no gene assigned.
- ATP C10H12N5O13P3 + D-Glucose 1-phosphate + H+ -> ADPglucose C16H23N5O15P2 + Diphosphate in the cytosol. Glucose-1-phosphate adenylyltransferase (EC 2.7.7.27), no gene assigned.
- ADPglucose C16H23N5O15P2 -> Glycogen C6H10O5 + ADP C10H12N5O10P2 + H+ in the cytosol. Glycogen synthase (ADPGlc) (EC 2.4.1.21), no gene assigned.
- Glycogen C6H10O5 + Phosphate -> D-Glucose 1-phosphate in the cytosol. Glycogen phosphorylase, no gene assigned.
- Branching glycogen -> Glycogen C6H10O5 in the cytosol. Glycogen debranching enzyme (bglycogen -> glycogen) (EC 2.4.1.18), no gene assigned.

Subsystem: Glycolysis / Gluconeogenesis